Valine, leucine and isoleucine biosynthesis in Buchnera aphidicola subsp. Schizaphis graminum (strain Sg)
Subsystem of Path2Models BMID000000141333, a genome-scale metabolic model of Buchnera aphidicola subsp. Schizaphis graminum (strain Sg). It holds 15 reactions and 15 genes.
The model assigns no subsystems; reactions are grouped by the KEGG pathway of their KEGG reaction, so a group may be only a fragment of its pathway. Arrows are two-way because the pipeline did not curate directions.

reaction | equation | compartment | EC | gene rule | PMID
2-Acetolactate methylmutase | 3-hydroxy-3-methyl-2-oxobutanoate ⇌ 2-acetyllactate | intracellular | 1.1.1.86, 5.4.99.3 | ilvC [BUsg575] | -
pyruvate:pyruvate acetaldehydetransferase (decarboxylating) | H(+) + 2 pyruvate ⇌ CO(2) + 2-acetyllactate | intracellular | 2.2.1.6, 4.1.3.18 | ilvN [BUsg219] or BUSG_RS01155 [BUsg220] or MetaCyc_BU226_MONOMER or MetaCyc_BU225_MONOMER | -
pyruvate:2-oxobutanoate acetaldehydetransferase (decarboxylating) | H(+) + 2-oxobutanoate + pyruvate ⇌ (S)-2-hydroxy-2-ethyl-3-oxobutanoate + CO(2) | intracellular | 2.2.1.6, 4.1.3.18 | ilvN [BUsg219] or BUSG_RS01155 [BUsg220] or MetaCyc_BU226_MONOMER or MetaCyc_BU225_MONOMER | -
(S)-2-Aceto-2-hydroxybutanoate:NADP+ oxidoreductase (isomerizing) | (S)-2-hydroxy-2-ethyl-3-oxobutanoate ⇌ (R)-3-hydroxy-3-methyl-2-oxopentanoate | intracellular | 1.1.1.86, 5.4.99.3 | ilvC [BUsg575] | -
(R)-2,3-Dihydroxy-3-methylpentanoate:NADP+ oxidoreductase (isomerizing) | H(+) + (R)-3-hydroxy-3-methyl-2-oxopentanoate + NADPH ⇌ (2R,3R)-2,3-dihydroxy-3-methylpentanoate + NADP(+) | intracellular | 1.1.1.86 | ilvC [BUsg575] | -
(R)-2,3-Dihydroxy-3-methylpentanoate hydro-lyase | H2O + (S)-3-methyl-2-oxovalerate ⇌ (2R,3R)-2,3-dihydroxy-3-methylpentanoate | intracellular | 4.2.1.9 | ilvD [BUsg576] or MetaCyc_BU600_MONOMER | -
(R)-2,3-Dihydroxy-3-methylbutanoate:NADP+ oxidoreductase (isomerizing) | H(+) + 3-hydroxy-3-methyl-2-oxobutanoate + NADPH ⇌ NADP(+) + 2,3-dihydroxy-3-methylbutanoate | intracellular | 1.1.1.86 | ilvC [BUsg575] | -
2,3-Dihydroxy-3-methylbutanoate hydro-lyase | 2,3-dihydroxy-3-methylbutanoate ⇌ H2O + 3-methyl-2-oxobutanoate | intracellular | 4.2.1.9 | ilvD [BUsg576] or MetaCyc_BU600_MONOMER | -
acetyl-CoA:3-methyl-2-oxobutanoate C-acetyltransferase (thioester-hydrolysing, carboxymethyl-forming) | H2O + acetyl-CoA(4-) + 3-methyl-2-oxobutanoate ⇌ H(+) + CoA + (2S)-2-isopropylmalate(2-) | intracellular | 2.3.3.13, 4.1.3.12 | MetaCyc_BUPL04_MONOMER | -
2-Isopropylmalate hydro-lyase | (2S)-2-isopropylmalate(2-) ⇌ 2-isopropylmaleate(2-) + H2O | intracellular | 4.2.1.33 | MetaCyc_BUPL06_MONOMER or MetaCyc_BUPL07_MONOMER | -
L-Valine:2-oxoglutarate aminotransferase | 3-methyl-2-oxobutanoate + L-glutamate ⇌ L-valine zwitterion + 2-oxoglutarate | intracellular | 2.6.1.42, 2.6.1.6 | MetaCyc_MONOMER_6028 | -
L-Isoleucine:2-oxoglutarate aminotransferase | 2-oxoglutarate + L-isoleucine zwitterion ⇌ (S)-3-methyl-2-oxovalerate + L-glutamate | intracellular | 2.6.1.42, 2.6.1.67 | MetaCyc_MONOMER_6016 | -
L-Leucine:2-oxoglutarate aminotransferase | 4-methyl-2-oxopentanoate + L-glutamate ⇌ L-leucine zwitterion + 2-oxoglutarate | intracellular | 2.6.1.42, 2.6.1.6, 2.6.1.67 | MetaCyc_MONOMER_6040 | -
3-Isopropylmalate:NAD+ oxidoreductase | H(+) + NADH(2-) + (2S)-2-isopropyl-3-oxosuccinate(2-) ⇌ NAD(+) + (2R,3S)-3-isopropylmalate(2-) | intracellular | 1.1.1.85 | MetaCyc_BUPL05_MONOMER | -
L-threonine ammonia-lyase (2-oxobutanoate-forming) | NH4(+) + 2-oxobutanoate ⇌ L-threonine zwitterion | intracellular | 4.3.1.19 | MetaCyc_MONOMER_6058 | -